1393034.3 (emmamglass/ProbioticsAndWomensHealth), a genome-scale metabolic model of Atopobium deltae: subsystems with one or two reactions
The model file names no subsystems; reactions are grouped by the subsystem or pathway that their identifiers have in BiGG, VMH, KEGG or MetaCyc, so a group may be only a fragment of its pathway.
The model names genes by KEGG entries, such as caer:CSV91_04820. These are probably homologs, not this organism's own genes.

Carbon fixation in photosynthetic organisms
1. Transketolase, Putative, EC 2.2.1.1
   D-fructose-6-phosphate + Glyceraldehyde3-phosphate <=> D-Xylulose5-phosphate + D-Erythrose4-phosphate  (cytosol)
   Genes: caer:CSV91_04820 or apv:Apar_0129 or ols:Olsu_0057 or ols:Olsu_0058 or rto:RTO_02150
2. Sedoheptulose 1,7-Bisphosphate D-Glyceraldehyde-3-Phosphate-Lyase, EC 4.1.2.-, 4.1.2.13
   Glycerone-phosphate + D-Erythrose4-phosphate <=> Sedoheptulose 1,7-bisphosphate  (cytosol)
   Genes: ols:Olsu_0112 or ols:Olsu_0682

Valine, leucine and isoleucine biosynthesis
1. Valine--Pyruvate Aminotransferase, EC 2.6.1.66
   L-Valine + Pyruvate <=> 3-Methyl-2-oxobutanoate + L-Alanine  (cytosol)
   Genes: ols:Olsu_1197
2. 2-aceto-2-hydroxy-butyrate synthase, EC 2.2.1.6
   Pyruvate + H+ + 2-Oxobutyrate <=> CO2 + 2-Aceto-2-hydroxybutanoate  (cytosol)

Ascorbate and aldarate metabolism
1. rxn07486, EC 2.7.1.69
   L-Ascorbate + Protein N-pros-phosphohistidine <=> L-Ascorbate 6-phosphate + Protein histidine  (cytosol)
   Genes: acg:AWM71_03545 or acg:AWM71_03550 or ols:Olsu_0056 or ols:Olsu_0054 or ols:Olsu_0055
2. L-ascorbate 6-phosphate lactonase, EC 3.1.1.-
   H2O + L-Ascorbate 6-phosphate <=> 3-keto-L-gulonate-6-phosphate  (cytosol)
   Genes: acg:AWM71_03535

glycerol degradation V
1. Phosphoenolpyruvate:glycerone phosphotransferase, EC 2.7.1.121
   Glycerone + Phosphoenolpyruvate => Pyruvate + Glycerone-phosphate  (cytosol)
   Genes: aey:CDG81_05300 or mih:BJP65_03905 or six:BSY16_5148

Nitrogen metabolism
1. ATP:carbamate phosphotransferase, EC 2.7.2.2
   Carbamate + ATP <=> ADP + Carbamoylphosphate  (cytosol)
   Genes: haxi:HAALTHF_04080n or olo:ADJ70_06615
2. reduced ferredoxin:dinitrogen oxidoreductase (ATP-hydrolysing), EC 1.18.6.1
   N2 + 8 Reducedferredoxin + 16 H2O + 16 ATP <=> 8 Oxidizedferredoxin + H2 + 16 ADP + 16 Phosphate + 2 NH3 + 6 H+  (cytosol)
   Genes: fva:FV113G1_32030 or mvu:Metvu_0884

Chloroalkane and chloroalkene degradation
1. cis-3-Chloro-2-propene-1-ol:NAD+ oxidoreductase, EC 1.1.1.1
   cis-3-Chloro-2-propene-1-ol + NAD <=> cis-3-Chloroallyl aldehyde + NADH + H+  (cytosol)
   Genes: asan:AWM72_04835 or lli:uc509_1501 or apv:Apar_0629
2. Reduced Ferredoxin:Acetylene Oxidoreductase (Atp-Hydrolysing), EC 1.18.6.1
   Ethyne + H2O + ATP + H+ + Reducedferredoxin <=> Ethylene + ADP + Phosphate + Oxidizedferredoxin  (cytosol)
   Genes: fva:FV113G1_32030 or mvu:Metvu_0884

Naphthalene degradation
1. Alcohol:Nad+ Oxidoreductase, EC 1.1.1.1
   (2-Naphthyl)methanol + NAD <=> 2-Naphthaldehyde + NADH + H+  (cytosol)
   Genes: asan:AWM72_04835 or lli:uc509_1501 or apv:Apar_0629
2. 1-Hydroxymethylnaphthalene:Nad+ Oxidoreductase, EC 1.1.1.1
   1-Naphthalenemethanol + NAD <=> 1-Naphthaldehyde + NADH + H+  (cytosol)
   Genes: asan:AWM72_04835 or lli:uc509_1501 or apv:Apar_0629

Fatty Acid Degradation
1. primary_alcohol:NAD+ oxidoreductase, EC 1.1.1.1, 1.1.1.71
   1-Alcohol + NAD <=> RCHO + NADH + H+  (cytosol)
   Genes: asan:AWM72_04835 or lli:uc509_1501 or apv:Apar_0629

Tyrosine metabolism
1. 3,4-Dihydroxyphenylglycolaldehyde Reductase, EC 1.1.1.1
   3,4-Dihydroxymandelaldehyde + NADH + H+ <=> 3,4-Dihydroxyphenylethyleneglycol + NAD  (cytosol)
   Genes: asan:AWM72_04835 or lli:uc509_1501 or apv:Apar_0629

Retinol metabolism
1. Retinol Dehydrogenase, EC 1.1.1.1, 1.1.1.105
   Retinol + NAD <=> Retinal + NADH + H+  (cytosol)
   Genes: asan:AWM72_04835 or lli:uc509_1501

Butirosin and neomycin biosynthesis
1. FMNH2:NAD+ oxidoreductase, EC 1.5.1.-, 1.5.1.29, 1.5.1.39
   FMNH2 + NAD <=> NADH + FMN + H+  (cytosol)
   Genes: mpi:Mpet_2012
2. FMN reductase, EC 1.5.1.-, 1.5.1.29, 1.5.1.38
   NADPH + FMN + H+ <=> NADP + FMNH2  (cytosol)
   Genes: mpi:Mpet_2012

molybdenum cofactor biosynthesis
1. Adenylyl-Molybdopterin:Molybdate Molybdate Transferase (Amp-Forming), EC 2.10.1.1
   Molybdate + 5'-O-{[({[(5aR,8R,9aR)-2-amino-4-oxo-6-sulfanyl-7-sulfido-3,5,5a,8,9a,10-hexahydro-4H-pyrano[3,2-g]pteridin-8-yl]methoxy}phosphinato)oxy]phosphinato}adenosine + H+ <=> Mo-molybdopterin + H2O + AMP  (cytosol)
   Genes: iva:Isova_2221 or aai:AARI_04680

Lipopolysaccharide biosynthesis
1. 3-Deoxy-Manno-Octulosonate-8-Phosphatase, EC 3.1.3.45
   3-Deoxy-D-manno-octulosonate8-phosphate + H2O => Phosphate + KDO  (cytosol)
   Genes: era:ERE_05920
2. CTP:3-deoxy-D-manno-octulosonate cytidylyltransferase, EC 2.7.7.38
   KDO + CTP => CMP-KDO + PPi + H+  (cytosol)
   Genes: lyj:FKV23_08795

D-Alanine metabolism
1. ALAR, EC 5.1.1.1
   L-Alanine <=> D-Alanine  (cytosol)
   Genes: olo:ADJ70_06975
2. ALAALAr, EC 6.3.2.4
   2 D-Alanine + ATP => ADP + Phosphate + H+ + Ala-Ala  (cytosol)
   Genes: ols:Olsu_0004 or gme:Gmet_0415

Taurine and hypotaurine metabolism
1. Acetate Kinase (Ec:2.7.2.1), EC 2.7.2.15
   Acetate + ATP <=> Acetylphosphate + ADP  (cytosol)
   Genes: ols:Olsu_0816 or achr:C2U31_11105
2. Acetyl-Coa:Phosphate Acetyltransferase, EC 2.3.1.8
   Phosphate + Acetyl-CoA <=> CoA + Acetylphosphate  (cytosol)
   Genes: caer:CSV91_01420

Steroid hormone biosynthesis
1. Estrone 3-sulfate sulfohydrolase, EC 3.1.6.1, 3.1.6.2
   Estrone 3-sulfate + H2O => Estrone + Sulfate + H+  (cytosol)
   Genes: vir:X953_15095

Citrate cycle (TCA cycle)
1. Complex_II, EC 1.3.5.1
   Succinate + Q <=> QH2 + Fumarate  (cytosol)
   Genes: pdm:ADU72_0221 or shy:SHJG_6203

Biosynthesis of ansamycins
1. 1-deoxy-1-imino-D-erythrose 4-phosphate synthase, EC 2.2.1.1
   Aminofructose 6-phosphate + ribose-5-phosphate <=> Iminoerythrose 4-phosphate + Sedoheptulose7-phosphate  (cytosol)
   Genes: caer:CSV91_04820 or apv:Apar_0129 or ols:Olsu_0057 or ols:Olsu_0058 or rto:RTO_02150

Penicillin and cephalosporin biosynthesis
1. Cephalosporin-C acetylhdrolase, EC 3.1.1.41
   Cephalosporin C + H2O <=> Deacetylcephalosporin C + Acetate + H+  (cytosol)
   Genes: ols:Olsu_1284 or ols:Olsu_1283

Limonene and pinene degradation
1. 4-isopropenyl-7-methyloxepan-2-one lactonohydrolase, EC 3.1.1.83
   (4S,7R)-4-Isopropenyl-7-methyl-2-oxo-oxepanone + H2O => (3S)-6-Hydroxy-3-isopropenyl-heptanoate + H+  (cytosol)
   Genes: fma:FMG_1381

Caprolactam degradation
1. epsilon-Caprolactone lactonohydrolase, EC 3.1.1.-, 3.1.1.17
   2-Oxepanone + H2O => 6-Hydroxyhexanoate + H+  (cytosol)
   Genes: fma:FMG_1381
2. N-cyclohexylformamide hydro-lyase, EC 4.2.1.103
   N-Cyclohexylformamide + H+ <=> Cyclohexyl isocyanide + H2O  (cytosol)
   Genes: axe:P40_06200

Styrene degradation
1. Acrylamidase, EC 3.5.1.4
   Acrylamide + H2O => Acrylate + NH3  (cytosol)
   Genes: lagg:B0E33_10030

Tryptophan metabolism
1. Indole Acetamide Hydrolase, EC 3.5.1.4
   Indole-3-acetamide + H2O => Indoleacetate + NH3  (cytosol)
   Genes: lagg:B0E33_10030

Histidine metabolism
1. 4-imidazolone-5-propanoate amidohydrolase, EC 3.5.2.7
   4-Imidazolone-5-propanoate + H2O => N-Formimino-L-glutamate  (cytosol)
   Genes: blau:DQQ01_11210 or sphp:LH20_14945
2. 5-Formiminotetrahydrofolate:L-glutamate N-formiminotransferase, EC 2.1.2.5
   5-Formiminotetrahydrofolate + L-Glutamate <=> Tetrahydrofolate + N-Formimino-L-glutamate  (cytosol)
   Genes: bacc:BRDCF_p344

Butanoate metabolism
1. butanal dehydrogenase, EC 1.2.1.10, 1.2.1.57, 1.2.1.87
   Butanal + NAD + CoA <=> Butyryl-CoA + NADH + H+  (cytosol)
   Genes: apv:Apar_0629

enterobacterial common antigen biosynthesis
1. Udp-N-Acetyl-D-Glucosamine:Undecaprenyl-Phosphate N-Acetyl-D-Glucosamine Phosphotransferase, EC 2.7.8.33
   UDP-N-acetylglucosamine + Undecaprenylphosphate <=> Undecaprenyl diphospho N-acetyl-glucosamine + UMP  (cytosol)
   Genes: ols:Olsu_0744 or gme:Gmet_2161

beta-Alanine metabolism
1. Pantoate:Beta-Alanine Ligase (Amp-Forming), EC 6.3.2.1
   beta-Alanine + ATP + Pantoate => PPi + AMP + 2 H+ + PAN  (cytosol)
   Genes: ols:Olsu_0916

citrate lyase activation
1. Atp:3'-Dephospho-Coa 5-Triphosphoribosyltransferase, EC 2.4.2.52, 2.7.8.25
   ATP + Dephospho-CoA <=> 2'-(5''-triphosphoribosyl)-3'-dephospho-CoA + Adenine  (cytosol)
   Genes: auh:AWM75_07060

iron reduction and absorption
1. RXN-9458.ce
   2 Fe2+ [extracellular] <=> 2 Fe2+ [cytosol]

nitrite-dependent anaerobic methane oxidation
1. R09996
   2 NO <=> O2 + N2  (cytosol)

Lysine degradation
1. L-2-Aminoadipate-6-semialdehyde:NADP+ 6-oxidoreductase, EC 1.2.1.31
   2-Aminoadipate 6-semialdehyde + H2O + NADP <=> NADPH + 2 H+ + L-2-Aminoadipate  (cytosol)

formaldehyde assimilation I (serine pathway)
1. RXN-2802
   2 H2O + Acetyl-CoA => Glyoxalate + CoA + 5 H+  (cytosol)

4-aminophenol degradation
1. benzene-1,4-diol synthase, EC 3.5.4.-
   H2O + H+ + p-Aminophenol <=> NH3 + Quinol  (cytosol)

nitrogen fixation II (flavodoxin)
1. Reduced Flavodoxin:Dinitrogen Oxidoreductase (Atp-Hydrolysing), EC 1.19.6.1
   H2O + ATP + 7 H+ + N2 + 6 Reduced-flavodoxins <=> ADP + Phosphate + 2 NH3 + 6 Oxidized-flavodoxins  (cytosol)

Tropane, piperidine and pyridine alkaloid biosynthesis
1. L-Lysine:NAD+ 6-oxidoreductase (deaminating), EC 1.4.1.18
   H2O + NAD + L-Lysine <=> Allysine + NADH + NH3 + H+  (cytosol)

L-lysine degradation XI (mammalian)
1. L-Alpha-Aminoadipate Delta-Semialdehyde:Nad+ Oxidoreductase, EC 1.2.1.31
   H2O + Allysine + NAD(P)+ <=> 2 H+ + L-2-Aminoadipate + NADH-P-OR-NOP  (cytosol)

assimilatory sulfate reduction II
1. SULFITE-REDUCTASE-FERREDOXIN-RXN, EC 1.8.7.1
   3 H2O + H2S + 6 Oxidized-ferredoxins <=> 6 H+ + Sulfite + 6 Reduced-ferredoxins  (cytosol)

archaetidylserine and archaetidylethanolamine biosynthesis
1. rxn45744_c
   (2S)-2,3-bis{[(3R,7R,11R)-3,7,11,15-tetramethylhexadecyl]oxy}propyl phosphate + 16 Oxidized-ferredoxins <=> 2,3-Bis-O-(geranylgeranyl)glycerol 1-phosphate + 16 H+ + 16 Reduced-ferredoxins  (cytosol)
2. rxn46348_c, EC 1.3.1.101
   8 NAD(P)+ + (2S)-2,3-bis{[(3R,7R,11R)-3,7,11,15-tetramethylhexadecyl]oxy}propyl phosphate <=> 8 H+ + 2,3-Bis-O-(geranylgeranyl)glycerol 1-phosphate + 8 NADH-P-OR-NOP  (cytosol)